Pyrimidine synthesis in Streptococcus agalactiae GB00082
Subsystem of AGORA2 Streptococcus agalactiae GB00082, a genome-scale metabolic model of Streptococcus agalactiae GB00082, version 2.01. It holds 22 reactions and 20 genes.

1. Carbamoyl-Phosphate Synthase (Glutamine-Hydrolysing), EC 6.3.5.5
   2 ATP + L-glutamine + H2O + Bicarbonate -> 2 ADP + Carbamoyl phosphate + L-glutamate + 2 H+ + phosphate  (cytosol)
   Genes: 1154897.3.2030_1.peg or 1154897.3.2031_4.peg or 1154897.3.514_1.peg or 1154897.3.515_4.peg

2. aspartate carbamoyltransferase, EC 2.1.3.2
   L-aspartate + Carbamoyl phosphate -> N-Carbamoyl-L-aspartate + H+ + phosphate  (cytosol)
   Genes: 1154897.3.2032_5.peg

3. Dihydroorotase, EC 3.5.2.3
   (S)-dihydroorotate + H2O <-> N-Carbamoyl-L-aspartate + H+  (cytosol)
   Genes: 1154897.3.1168_6.peg or 1154897.3.2033_6.peg

4. CTP Synthase (Glutamine), EC 6.3.4.2
   ATP + L-glutamine + H2O + UTP -> ADP + CTP + L-glutamate + 2 H+ + phosphate  (cytosol)
   Genes: 1154897.3.1398_19.peg

5. Fumarate dependent DHORD, EC 1.3.98.1
   (S)-dihydroorotate + Fumarate -> Orotate + Succinate  (cytosol)
   Genes: 1154897.3.912_9.peg

6. Orotidine-5-phosphate pyrophosphate phosphoribosyltransferase, EC 2.4.2.10
   Orotate + 5-Phospho-alpha-D-ribose 1-diphosphate -> Orotidine 5-phosphate + Diphosphate  (cytosol)
   Genes: 1154897.3.2034_13.peg

7. Orotidine-5-Phosphate Decarboxylase, EC 4.1.1.23
   H+ + Orotidine 5-phosphate -> CO2 + UMP  (cytosol)
   Genes: 1154897.3.2035_14.peg

8. Uridine Kinase (ATP:Uridine), EC 2.7.1.213, 2.7.1.48
   ATP + Uridine -> ADP + H+ + UMP  (cytosol)
   Genes: SAG0306_RS119530 or udk

9. cytidine kinase (dCTP:Cytidine), EC 2.7.1.48
   Cytidine + dCTP -> CMP + dCDP + H+  (cytosol)
   Genes: SAG0306_RS119530

10. cytidine kinase (dUTP:Cytidine), EC 2.7.1.48
   Cytidine + dUTP -> CMP + dUDP + H+  (cytosol)
   Genes: SAG0306_RS119530

11. cytidine kinase (dATP:Cytidine), EC 2.7.1.48
   Cytidine + dATP -> CMP + dADP + H+  (cytosol)
   Genes: SAG0306_RS119530

12. cytidine kinase (dGTP:Cytidine), EC 2.7.1.48
   Cytidine + dGTP -> CMP + dGDP + H+  (cytosol)
   Genes: SAG0306_RS119530

13. cytidine kinase (dTTP:Cytidine), EC 2.7.1.48
   Cytidine + dTTP -> CMP + dTDP + H+  (cytosol)
   Genes: SAG0306_RS119530

14. uridine kinase (GTP:Uridine), EC 2.7.1.48
   GTP + Uridine -> GDP + H+ + UMP  (cytosol)
   Genes: SAG0306_RS119530 or udk

15. uridine kinase (ITP:Uridine), EC 2.7.1.48
   ITP(3-) + Uridine -> H+ + IDP(3-) + UMP  (cytosol)
   Genes: SAG0306_RS119530 or udk

16. uridine kinase (UTP:Uridine), EC 2.7.1.48
   Uridine + UTP -> H+ + UDP + UMP  (cytosol)
   Genes: SAG0306_RS119530

17. uridine kinase (dCTP:Uridine), EC 2.7.1.48
   dCTP + Uridine -> dCDP + H+ + UMP  (cytosol)
   Genes: SAG0306_RS119530

18. uridine kinase (dUTP:Uridine), EC 2.7.1.48
   dUTP + Uridine -> dUDP + H+ + UMP  (cytosol)
   Genes: SAG0306_RS119530

19. uridine kinase (dATP:Uridine), EC 2.7.1.48
   dATP + Uridine -> dADP + H+ + UMP  (cytosol)
   Genes: SAG0306_RS119530

20. uridine kinase (dGTP:Uridine), EC 2.7.1.48
   dGTP + Uridine -> dGDP + H+ + UMP  (cytosol)
   Genes: SAG0306_RS119530

21. uridine kinase (dTTP:Uridine), EC 2.7.1.48
   dTTP + Uridine -> dTDP + H+ + UMP  (cytosol)
   Genes: SAG0306_RS119530

22. yUMP synthetase, EC 4.2.1.70
   alpha-D-Ribose 5-phosphate + uracil <-> H2O + Pseudouridine 5-phosphate  (cytosol)
   Genes: (SAG0306_RS110970 and SAG0306_RS113920) or (SAG0306_RS118160 and unknown genes and (SAG0306_RS117140 or WP_001222207.1) and (SAG0306_RS119650 or SAG0306_RS117635))